A KEGG organism pathway
Organism: Methylobacterium sp. NMS14P (Prokaryotes > Bacteria > Alphaproteobacteria > Methylobacterium)
Projected from a reference pathway through KEGG orthologs, so not all of it need apply to this organism.
Only part of this genome's gene assignments is listed here.

Reaction sequence 1:
Step 1: D-Fructose 6-phosphate => D-Glucosamine 6-phosphate. L-Glutamine + D-Fructose 6-phosphate <=> L-Glutamate + D-Glucosamine 6-phosphate (R00768, EC 2.6.1.16). Catalysed by glutamine---fructose-6-phosphate transaminase (isomerizing): glmS (LOK46_13020).
Step 2: D-Glucosamine 6-phosphate <=> alpha-D-Glucosamine 1-phosphate. alpha-D-Glucosamine 1-phosphate <=> D-Glucosamine 6-phosphate (R02060, EC 5.4.2.10). Catalysed by phosphoglucosamine mutase: glmM (LOK46_23275).
Step 3: alpha-D-Glucosamine 1-phosphate => N-Acetyl-alpha-D-glucosamine 1-phosphate. Acetyl-CoA + alpha-D-Glucosamine 1-phosphate <=> CoA + N-Acetyl-alpha-D-glucosamine 1-phosphate (R05332, EC 2.3.1.157). Catalysed by bifunctional UDP-N-acetylglucosamine pyrophosphorylase / glucosamine-1-phosphate N-acetyltransferase: glmU (LOK46_13025).
Step 4: N-Acetyl-alpha-D-glucosamine 1-phosphate => UDP-N-acetyl-alpha-D-glucosamine. UTP + N-Acetyl-alpha-D-glucosamine 1-phosphate <=> Diphosphate + UDP-N-acetyl-alpha-D-glucosamine (R00416, EC 2.7.7.23). Catalysed by bifunctional UDP-N-acetylglucosamine pyrophosphorylase / glucosamine-1-phosphate N-acetyltransferase: glmU.
Step 5: UDP-N-acetyl-alpha-D-glucosamine => UDP-N-acetyl-3-(1-carboxyvinyl)-D-glucosamine. Phosphoenolpyruvate + UDP-N-acetyl-alpha-D-glucosamine <=> UDP-N-acetyl-3-(1-carboxyvinyl)-D-glucosamine + Orthophosphate (R00660, EC 2.5.1.7). Catalysed by UDP-N-acetylglucosamine 1-carboxyvinyltransferase: murA (LOK46_18630).
Step 6: UDP-N-acetyl-3-(1-carboxyvinyl)-D-glucosamine => UDP-N-acetylmuramate. UDP-N-acetylmuramate + NAD+ <=> UDP-N-acetyl-3-(1-carboxyvinyl)-D-glucosamine + NADH + H+ (R03191, EC 1.3.1.98). Catalysed by UDP-N-acetylmuramate dehydrogenase: murB (LOK46_12665). Alternatively: UDP-N-acetylmuramate + NADP+ <=> UDP-N-acetyl-3-(1-carboxyvinyl)-D-glucosamine + NADPH + H+ (R03192, EC 1.3.1.98). Catalysed by UDP-N-acetylmuramate dehydrogenase: murB.

Reaction sequence 2 (genes listed for only part of it):
Step 1: alpha-D-Glucose => alpha-D-Glucose 6-phosphate. ATP + alpha-D-Glucose <=> ADP + alpha-D-Glucose 6-phosphate (R01786, EC 2.7.1.2). Catalysed by glucokinase: LOK46_28745.
Step 2: alpha-D-Glucose 6-phosphate <=> D-Glucose 1-phosphate. Reaction R00959.
Step 3: D-Glucose 1-phosphate <=> UDP-glucose. UTP + D-Glucose 1-phosphate <=> Diphosphate + UDP-glucose (R00289, EC 2.7.7.9). Catalysed by UTP--glucose-1-phosphate uridylyltransferase: galU (LOK46_00195).

Reaction sequence 3 (genes listed for only part of it):
Step 1: 1,6-Anhydro-N-acetyl-beta-muramate => N-Acetylmuramic acid 6-phosphate. ATP + 1,6-Anhydro-N-acetyl-beta-muramate + H2O <=> ADP + N-Acetylmuramic acid 6-phosphate (R12755, EC 2.7.1.170). Catalysed by anhydro-N-acetylmuramic acid kinase: LOK46_14955.
Step 2: N-Acetylmuramic acid 6-phosphate => N-Acetylmuramate. Reaction R11785.
Step 3: N-Acetylmuramate => N-Acetylmuramic acid alpha-1-phosphate. N-Acetylmuramate + ATP <=> N-Acetylmuramic acid alpha-1-phosphate + ADP (R11024, EC 2.7.1.221). Catalysed by N-acetylmuramate 1-kinase: tsaE (LOK46_24880).
Step 4: N-Acetylmuramic acid alpha-1-phosphate => UDP-N-acetylmuramate. Reaction R11025.

Further reactions:
UDP-glucuronate => UDP-D-xylose. UDP-glucuronate <=> UDP-D-xylose + CO2 (R01384, EC 4.1.1.35). Catalysed by UDP-glucuronate decarboxylase: LOK46_06940.
N-Acetyl-D-glucosamine => N-Acetyl-alpha-D-glucosamine 1-phosphate. N-Acetyl-D-glucosamine + ATP <=> N-Acetyl-alpha-D-glucosamine 1-phosphate + ADP (R08968, EC 2.7.1.162, 2.7.1.-). Catalysed by N-acetylmuramate 1-kinase: tsaE.
Chitobiose => N-Acetyl-D-glucosamine. Chitobiose + H2O <=> 2 N-Acetyl-D-glucosamine (R00022, EC 3.2.1.52). Catalysed by beta-N-acetylhexosaminidase: nagZ (LOK46_14985).
D-Glucose 1-phosphate <=> CDP-glucose. CTP + D-Glucose 1-phosphate <=> Diphosphate + CDP-glucose (R00956, EC 2.7.7.33). Catalysed by glucose-1-phosphate cytidylyltransferase: rfbF (LOK46_06550).
D-Glucose 1-phosphate => dTDP-glucose. dTTP + D-Glucose 1-phosphate <=> Diphosphate + dTDP-glucose (R02328, EC 2.7.7.24). Catalysed by glucose-1-phosphate thymidylyltransferase: rfbA (LOK46_12785).

This pathway is Amino sugar and nucleotide sugar metabolism - Methylobacterium sp. NMS14P.
KEGG pathway mens00520
Class: Metabolism > Glycan biosynthesis and metabolism

Modules complete in this genome:
UDP-Glc biosynthesis, Glc => UDP-Glc (M00549)
UDP-GlcNAc biosynthesis, prokaryotes, Fru-6P => UDP-GlcNAc (M00909)
UDP-MurNAc biosynthesis, Fru-6P => UDP-MurNAc (M00995)
